One subsystem of AGORA2 Helicobacter pylori HP250BFiii, a genome-scale metabolic model of Helicobacter pylori HP250BFiii, version 2.01: 15 reactions and 17 genes.
Reactions are grouped by the subsystem they have in other AGORA2 strains.

1. O3-acetyl-L-serine:pyrazole 1-(2-amino-2-carboxyethyl)transferase
   O-Acetyl-L-serine + Pyrazole ⇌ Acetate + beta-Pyrazol-1-ylalanine + H+  (cytoplasm)
   Genes: WP_001949367.1

2. L-2-amino-3-oxobutanoate decarboxylation (spontaneous), EC 1.1.1.381
   L-2-amino-3-oxobutanoic acid + H+ → ammonioacetone + CO2  (cytoplasm)
   Genes: HMPREF1445_RS08125

3. aspartate kinase, irreversible
   L-aspartate + ATP → 4-Phospho-L-aspartate + ADP  (cytoplasm)
   Genes: 1159073.3.1423.peg

4. aspartate-semialdehyde dehydrogenase, EC 1.2.1.11
   L-Aspartate 4-semialdehyde + NADP+ + phosphate ⇌ 4-Phospho-L-aspartate + H+ + NADPH  (cytoplasm)
   Genes: 1159073.3.1460_2.peg

5. choline dehydrogenase, EC 1.1.1.-, 1.1.1.1
   Choline + NAD+ → betaine aldehyde + H+ + NADH  (cytoplasm)
   Genes: WP_025448456.1 or HMPREF1445_RS02970 or HMPREF1445_RS08845

6. homoserine dehydrogenase (NADH), EC 1.1.1.3
   L-homoserine + NAD+ ⇌ L-Aspartate 4-semialdehyde + H+ + NADH  (cytoplasm)
   Genes: 1159073.3.938.peg

7. homoserine dehydrogenase (NADPH), EC 1.1.1.3
   L-homoserine + NADP+ ⇌ L-Aspartate 4-semialdehyde + H+ + NADPH  (cytoplasm)
   Genes: 1159073.3.938.peg

8. homoserine kinase, EC 2.7.1.39
   ATP + L-homoserine → ADP + H+ + O-phosphonato-L-homoserine(2-)  (cytoplasm)
   Genes: 1159073.3.1211_6.peg

9. Threonine Synthase, EC 4.2.3.1
   H2O + O-phosphonato-L-homoserine(2-) → phosphate + L-threonine  (cytoplasm)
   Genes: 1159073.3.1561.peg

10. O-carbamoyl-L-serine ammonia-lyase (decarboxylating; pyruvate-forming)
   H2O + H+ + O-Carbamoyl-L-serine ⇌ CO2 + 2 Ammonium + Pyruvate  (cytoplasm)
   Genes: WP_001949724.1

11. 3-Phospho-D-glycerateNAD+ 2-oxidoreductase, EC 1.1.1.95
   3-Phospho-D-glycerate + NAD+ ⇌ 3-phosphonatooxypyruvate(3-) + H+ + NADH  (cytoplasm)
   Genes: 1159073.3.1558.peg or 1159073.3.297.peg

12. Phosphoserine Transaminase, EC 2.6.1.52
   3-phosphonatooxypyruvate(3-) + L-glutamate → 2-Oxoglutarate + O-Phospho-L-serine  (cytoplasm)
   Genes: 1159073.3.849_2.peg

13. Phosphoserine Phosphatase (L-Serine), EC 3.1.3.3
   H2O + O-Phospho-L-serine → phosphate + L-serine  (cytoplasm)
   Genes: 1159073.3.426_4.peg

14. L-Serine hydro-lyase (adding homocysteine)
   Hydrogen sulfide + L-serine → L-cysteine + H2O  (cytoplasm)
   Genes: HMPREF1445_RS05830

15. Glycine Hydroxymethyltransferase, Reversible, EC 2.1.2.1
   L-serine + 5,6,7,8-Tetrahydrofolate ⇌ Glycine + H2O + 5,10-Methylenetetrahydrofolate  (cytoplasm)
   Genes: 1159073.3.116.peg

Subsystem: Glycine, serine, alanine, and threonine metabolism